Metabolic pathways - Dyadobacter chenhuakuii (part 5 of 7)
KEGG pathway dyc01100
Organism: Dyadobacter chenhuakuii (Prokaryotes > Bacteria > Bacteroidota > Dyadobacter)
The steps and any description are KEGG's general ones. This genome's genes are matched to them by orthology.

Further reactions:
* 3-Oxoadipyl-CoA <=> Succinyl-CoA. Succinyl-CoA + Acetyl-CoA <=> CoA + 3-Oxoadipyl-CoA (R00829, EC 2.3.1.16). Catalysed by acetyl-CoA acyltransferase: NFI80_19415.
* 3,4-Dihydroxy-L-phenylalanine <=> 4,5-seco-Dopa. 3,4-Dihydroxy-L-phenylalanine + Oxygen <=> 4,5-seco-Dopa (R08836, EC 1.13.11.-). Catalysed by 4,5-DOPA dioxygenase extradiol: ygiD (NFI80_03680), ygiD (NFI80_09025).
* Coproporphyrin III <=> Fe-coproporphyrin III. Fe-coproporphyrin III + 2 H+ <=> Coproporphyrin III + Fe2+ (R11329, EC 4.99.1.9). Catalysed by protoporphyrin/coproporphyrin ferrochelatase: hemH.
* (Z)-But-2-ene-1,2,3-tricarboxylate <=> (2S,3R)-3-Hydroxybutane-1,2,3-tricarboxylate. (2S,3R)-3-Hydroxybutane-1,2,3-tricarboxylate <=> (Z)-But-2-ene-1,2,3-tricarboxylate + H2O (R04425, EC 4.2.1.99). Catalysed by aconitate hydratase 2 / 2-methylisocitrate dehydratase: NFI80_04875; aconitate hydratase A / 2-methylisocitrate dehydratase: NFI80_04880.
* L-Leucine <=> 4-Methyl-2-oxopentanoate. L-Leucine + 2-Oxoglutarate <=> 4-Methyl-2-oxopentanoate + L-Glutamate (R01090, EC 2.6.1.42). Catalysed by branched-chain amino acid aminotransferase: NFI80_21020.
* (S)-3-Hydroxy-3-methylglutaryl-CoA <=> Acetoacetate. (S)-3-Hydroxy-3-methylglutaryl-CoA <=> Acetyl-CoA + Acetoacetate (R01360, EC 4.1.3.4). Catalysed by hydroxymethylglutaryl-CoA lyase: NFI80_15160.
* Oxaloacetate <=> L-Aspartate. L-Aspartate + 2-Oxoglutarate <=> Oxaloacetate + L-Glutamate (R00355, EC 2.6.1.1). Catalysed by aspartate aminotransferase: NFI80_18890.
* Pyruvate <=> L-Alanine. L-Alanine + 2-Oxoglutarate <=> Pyruvate + L-Glutamate (R00258, EC 2.6.1.2). Catalysed by alanine-synthesizing transaminase: NFI80_23840.
* Coenzyme M 7-mercaptoheptanoylthreonine-phosphate heterodisulfide <=> Coenzyme B + Coenzyme M. Coenzyme M 7-mercaptoheptanoylthreonine-phosphate heterodisulfide + Dihydromethanophenazine <=> Coenzyme B + Coenzyme M + Methanophenazine (R04540, EC 1.8.98.1). Catalysed by heterodisulfide reductase subunit D: NFI80_17455.
* Anthraniloyl-CoA <=> 2-Methylquinolin-4-ol. Anthraniloyl-CoA + 2 Malonyl-CoA <=> 2-Methylquinolin-4-ol + 3 CO2 + 3 CoA (R12049, EC 2.3.1.-). Catalysed by acyl carrier protein: NFI80_09300, NFI80_09330, NFI80_17920, NFI80_25120.
* Indoleglycerol phosphate <=> Indole. Indoleglycerol phosphate <=> Indole + D-Glyceraldehyde 3-phosphate (R02340, EC 4.2.1.20). Catalysed by tryptophan synthase alpha chain: trpA; tryptophan synthase beta chain: trpB.
* Acetate <=> Acetyl-CoA. ATP + Acetate + CoA <=> AMP + Diphosphate + Acetyl-CoA (R00235, EC 6.2.1.1). Catalysed by acetyl-CoA synthetase: acs (NFI80_12290).
* 2-Oxo-3-hydroxy-4-phosphobutanoate <=> O-Phospho-4-hydroxy-L-threonine. O-Phospho-4-hydroxy-L-threonine + 2-Oxoglutarate <=> 2-Oxo-3-hydroxy-4-phosphobutanoate + L-Glutamate (R05085, EC 2.6.1.52). Catalysed by phosphoserine aminotransferase: NFI80_13750.
* 3-Amino-2-oxopropyl phosphate <=> Pyridoxine phosphate. 3-Amino-2-oxopropyl phosphate + 1-Deoxy-D-xylulose 5-phosphate <=> Pyridoxine phosphate + Orthophosphate + 2 H2O (R05838, EC 2.6.99.2). Catalysed by pyridoxine 5-phosphate synthase: NFI80_13575.
* Pyridoxine phosphate <=> Pyridoxal phosphate. Pyridoxine phosphate + Oxygen <=> Hydrogen peroxide + Pyridoxal phosphate (R00278, EC 1.4.3.5). Catalysed by pyridoxamine 5'-phosphate oxidase: pdxH (NFI80_05835).
* D-Galactonate <=> 2-Dehydro-3-deoxy-D-galactonate. D-Galactonate <=> 2-Dehydro-3-deoxy-D-galactonate + H2O (R03033, EC 4.2.1.6). Catalysed by galactonate dehydratase: NFI80_00695, dgoD (NFI80_07525).
* D-Glyceraldehyde 3-phosphate <=> 3-Phospho-D-glycerate. D-Glyceraldehyde 3-phosphate + NADP+ + H2O <=> 3-Phospho-D-glycerate + NADPH + H+ (R01058, EC 1.2.1.9). Catalysed by glyceraldehyde-3-phosphate dehydrogenase (NADP+): NFI80_02855.
* IMP <=> Inosine. IMP + H2O <=> Inosine + Orthophosphate (R01126, EC 3.1.3.5). Catalysed by 5'-nucleotidase: NFI80_06280; 5'/3'-nucleotidase: surE.
* AMP <=> Adenosine. AMP + H2O <=> Adenosine + Orthophosphate (R00183, EC 3.1.3.5). Catalysed by 5'-nucleotidase: NFI80_06280; 5'/3'-nucleotidase: surE.
* Hypoxanthine <=> Xanthine. Hypoxanthine + NAD+ + H2O <=> Xanthine + NADH + H+ (R01768, EC 1.17.1.4). Catalysed by xanthine dehydrogenase YagR molybdenum-binding subunit: NFI80_03935, NFI80_09725, NFI80_11175, NFI80_16065; xanthine dehydrogenase YagS FAD-binding subunit: NFI80_03900, NFI80_03930, NFI80_09720, NFI80_16070; xanthine dehydrogenase YagT iron-sulfur-binding subunit: NFI80_03895, paoA, NFI80_09715, NFI80_16075.
* Thiamin monophosphate <=> Thiamine. Thiamin monophosphate + H2O <=> Thiamine + Orthophosphate (R02135, EC 3.1.3.1, 3.1.3.100). Catalysed by alkaline phosphatase: NFI80_08325; ribosome biogenesis GTPase / thiamine phosphate phosphatase: rsgA (NFI80_21475).
* Thiamine <=> Thiamin diphosphate. ATP + Thiamine <=> AMP + Thiamin diphosphate (R00619, EC 2.7.6.2). Catalysed by thiamine pyrophosphokinase: NFI80_14915.
* 5-Hydroxyisourate <=> 5-Hydroxy-2-oxo-4-ureido-2,5-dihydro-1H-imidazole-5-carboxylate. 5-Hydroxyisourate + H2O <=> 5-Hydroxy-2-oxo-4-ureido-2,5-dihydro-1H-imidazole-5-carboxylate (R06601, EC 3.5.2.17). Catalysed by 5-hydroxyisourate hydrolase: uraH (NFI80_00835).
* Nicotinate <=> 6-Hydroxynicotinate. Nicotinate + H2O + 2 Ferricytochrome <=> 6-Hydroxynicotinate + 2 Ferrocytochrome + 2 H+ (R09473, EC 1.17.2.1). Catalysed by nicotinate dehydrogenase subunit A: NFI80_20885; nicotinate dehydrogenase subunit B: NFI80_20890.
* L-Threonine <=> 2-Oxobutanoate. L-Threonine <=> 2-Oxobutanoate + Ammonia (R00996, EC 4.3.1.19). Catalysed by threonine dehydratase: ilvA (NFI80_19065).
* (Gal)1 (GlcNAc)2 (S)1 <=> (Gal)1 (GlcNAc)1 (S)1. G13074 + H2O <=> G01391 + N-Acetyl-D-glucosamine (R07809, EC 3.2.1.52). Catalysed by hexosaminidase: NFI80_15510.
* (Gal)1 (GlcNAc)2 (S)2 <=> (Gal)1 (GlcNAc)1 (S)1. G13073 + H2O <=> G01391 + N-Acetyl-D-glucosamine 6-sulfate (R07810, EC 3.2.1.52). Catalysed by hexosaminidase: NFI80_15510.
* S-Adenosyl-L-homocysteine <=> S-Ribosyl-L-homocysteine. S-Adenosyl-L-homocysteine + H2O <=> S-Ribosyl-L-homocysteine + Adenine (R00194, EC 3.2.2.9). Catalysed by adenosylhomocysteine nucleosidase: NFI80_11220.
* 7,8-Dihydroneopterin 3'-triphosphate <=> 6-Pyruvoyltetrahydropterin. 7,8-Dihydroneopterin 3'-triphosphate <=> 6-Pyruvoyltetrahydropterin + Triphosphate (R04286, EC 4.2.3.12). Catalysed by 6-pyruvoyltetrahydropterin/6-carboxytetrahydropterin synthase: NFI80_05405, NFI80_24560.
* L-Serine <=> O-Acetyl-L-serine. L-Serine + Acetyl-CoA <=> O-Acetyl-L-serine + CoA (R00586, EC 2.3.1.30). Catalysed by serine O-acetyltransferase: NFI80_09995.
* Ammonia <=> L-Glutamine. ATP + L-Glutamate + Ammonia <=> ADP + Orthophosphate + L-Glutamine (R00253, EC 6.3.1.2). Catalysed by glutamine synthetase: NFI80_05310, NFI80_05320, NFI80_13850.
* N-Acetylornithine <=> L-Ornithine. N-Acetylornithine + H2O <=> Acetate + L-Ornithine (R00669, EC 3.5.1.16). Catalysed by acetylornithine deacetylase: NFI80_15015.
* Propanoyl-CoA <=> Propenoyl-CoA. Electron-transferring flavoprotein + Propanoyl-CoA <=> Reduced electron-transferring flavoprotein + Propenoyl-CoA (R04432, EC 1.3.8.1). Catalysed by butyryl-CoA dehydrogenase: NFI80_22470.
* 3-Oxopropanoate <=> Acetyl-CoA. 3-Oxopropanoate + CoA + NAD+ <=> Acetyl-CoA + CO2 + NADH + H+ (R00705, EC 1.2.1.18, 1.2.1.27). Catalysed by malonate-semialdehyde dehydrogenase (acetylating) / methylmalonate-semialdehyde dehydrogenase: NFI80_10615.
* 3-Oxopropanoate <=> Acetyl-CoA. 3-Oxopropanoate + CoA + NADP+ <=> Acetyl-CoA + CO2 + NADPH + H+ (R00706, EC 1.2.1.18). Catalysed by malonate-semialdehyde dehydrogenase (acetylating) / methylmalonate-semialdehyde dehydrogenase: NFI80_10615.
* Palmitoyl-CoA <=> 3-Dehydrosphinganine. Palmitoyl-CoA + L-Serine <=> 3-Dehydrosphinganine + CoA + CO2 (R01281, EC 2.3.1.50). Catalysed by serine palmitoyltransferase: NFI80_24640.
* L-Xylulose 5-phosphate <=> L-Ribulose 5-phosphate. L-Ribulose 5-phosphate <=> L-Xylulose 5-phosphate (R03244, EC 5.1.3.22). Catalysed by L-ribulose-5-phosphate 3-epimerase: NFI80_23090.
* L-Ribulose 5-phosphate <=> D-Xylulose 5-phosphate (R05850, EC 5.1.3.4). Catalysed by L-ribulose-5-phosphate 4-epimerase: NFI80_03410.
* 4'-Dephosphorylated 1-PEtN-KDO-lipid A <=> H. pylori KDO-lipid A. 4'-Dephosphorylated 1-PEtN-KDO-lipid A + H2O <=> H. pylori KDO-lipid A + (R)-3-(Tetradecanoyloxy)hexadecanoic acid (R12204, EC 3.1.1.-). Catalysed by lipid A 3-O-deacylase: NFI80_21540.
* UDP-glucose <=> Amylose. UDP-glucose + Amylose <=> UDP + Amylose (R00292, EC 2.4.1.11). Catalysed by glycogen synthase: NFI80_18845.
* L-Serine <=> Pyruvate. L-Serine <=> Pyruvate + Ammonia (R00220, EC 4.3.1.17, 4.3.1.19). Catalysed by L-serine dehydratase: NFI80_24920; threonine dehydratase: ilvA.
* CDP-3,6-dideoxy-D-glucose <=> CDP-3,6-dideoxy-D-mannose (R04266, EC 5.1.3.10). Catalysed by CDP-paratose 2-epimerase: NFI80_15155, NFI80_19320.
* L-Glutamate + L-Cysteine <=> gamma-L-Glutamyl-L-cysteine. ATP + L-Glutamate + L-Cysteine <=> ADP + Orthophosphate + gamma-L-Glutamyl-L-cysteine (R00894, EC 6.3.2.2). Catalysed by glutamate---cysteine ligase / carboxylate-amine ligase: NFI80_05260.
* L-Histidine <=> Hercynine. L-Histidine + 3 S-Adenosyl-L-methionine + H+ <=> Hercynine + 3 S-Adenosyl-L-homocysteine (R01169, EC 2.1.1.44). Catalysed by L-histidine Nalpha-methyltransferase: NFI80_06105.
* 1D-myo-Inositol 3-phosphate <=> myo-Inositol. 1D-myo-Inositol 3-phosphate + H2O <=> myo-Inositol + Orthophosphate (R01187, EC 3.1.3.25). Catalysed by myo-inositol-1(or 4)-monophosphatase: NFI80_12275.
* L-Arginine <=> Agmatine. L-Arginine <=> Agmatine + CO2 (R00566, EC 4.1.1.19). Catalysed by arginine decarboxylase: NFI80_20340.
* (S)-Malate <=> Pyruvate + CO2. (S)-Malate + NADP+ <=> Pyruvate + CO2 + NADPH + H+ (R00216, EC 1.1.1.40). Catalysed by malate dehydrogenase (oxaloacetate-decarboxylating)(NADP+): NFI80_09970.
* 1-Acyl-sn-glycerol 3-phosphate <=> Phosphatidate. Phosphatidate + CoA <=> 1-Acyl-sn-glycerol 3-phosphate + Acyl-CoA (R02241, EC 2.3.1.51). Catalysed by 1-acyl-sn-glycerol-3-phosphate acyltransferase: NFI80_10670.
* 4-Amino-5-hydroxymethyl-2-methylpyrimidine <=> 4-Amino-2-methyl-5-(phosphooxymethyl)pyrimidine. ATP + 4-Amino-5-hydroxymethyl-2-methylpyrimidine <=> ADP + 4-Amino-2-methyl-5-(phosphooxymethyl)pyrimidine (R03471, EC 2.7.1.49). Catalysed by hydroxymethylpyrimidine/phosphomethylpyrimidine kinase: thiD.
* alpha-Carotene <=> Zeinoxanthin. alpha-Carotene + 2 Reduced ferredoxin + H+ + Oxygen <=> Zeinoxanthin + 2 Oxidized ferredoxin + H2O (R07530, EC 1.14.15.24). Catalysed by beta-carotene 3-hydroxylase: NFI80_09525.
* Canthaxanthin <=> Phoenicoxanthin. Canthaxanthin + 2 Reduced ferredoxin + H+ + Oxygen <=> Phoenicoxanthin + 2 Oxidized ferredoxin + H2O (R07568, EC 1.14.15.24). Catalysed by beta-carotene 3-hydroxylase: NFI80_09525.
* Phoenicoxanthin <=> Astaxanthin. Phoenicoxanthin + 2 Reduced ferredoxin + H+ + Oxygen <=> Astaxanthin + 2 Oxidized ferredoxin + H2O (R07572, EC 1.14.15.24). Catalysed by beta-carotene 3-hydroxylase: NFI80_09525.
* 1,6-Anhydro-N-acetyl-beta-muramate <=> N-Acetylmuramic acid 6-phosphate. ATP + 1,6-Anhydro-N-acetyl-beta-muramate + H2O <=> ADP + N-Acetylmuramic acid 6-phosphate (R12755, EC 2.7.1.170). Catalysed by anhydro-N-acetylmuramic acid kinase: NFI80_19530.
* L-Arogenate <=> L-Phenylalanine. L-Arogenate <=> L-Phenylalanine + H2O + CO2 (R00691, EC 4.2.1.51). Catalysed by chorismate mutase / prephenate dehydratase: pheA.
* L-Glutamate 5-semialdehyde <=> L-Glutamate. L-Glutamate 5-semialdehyde + NADP+ + H2O <=> L-Glutamate + NADPH + H+ (R13148, EC 1.2.1.88). Catalysed by 1-pyrroline-5-carboxylate dehydrogenase: pruA (NFI80_18545).
* D-Glucuronate <=> D-Glucuronate 1-phosphate. ATP + D-Glucuronate <=> ADP + D-Glucuronate 1-phosphate (R01476, EC 2.7.1.43). Catalysed by glucuronokinase: NFI80_14045.
* UDP-N-acetyl-alpha-D-glucosamine <=> UDP-N-acetyl-D-mannosamine (R00420, EC 5.1.3.14). Catalysed by UDP-N-acetylglucosamine 2-epimerase (non-hydrolysing): wecB (NFI80_13230).
* Hexadecanoic acid <=> Palmitoyl-CoA. ATP + Hexadecanoic acid + CoA <=> AMP + Palmitoyl-CoA + Diphosphate (R01280, EC 6.2.1.3). Catalysed by long-chain-fatty-acid---CoA ligase: NFI80_21285.
* Ubiquinone + NADH + H+ => Ubiquinol + NAD+. Ubiquinone + NADH + H+ + 4 H+ <=> Ubiquinol + NAD+ + 4 H+ (R11945, EC 7.1.1.2). Catalysed by NADH-quinone oxidoreductase subunit A: ndhC (NFI80_03110), NFI80_17010; NADH-quinone oxidoreductase subunit B: nuoB (NFI80_03085), NFI80_17015; NADH-quinone oxidoreductase subunit C: NFI80_03080, NFI80_17020; NADH-quinone oxidoreductase subunit D: nuoD (NFI80_17025), NFI80_18855; NADH-quinone oxidoreductase subunit E: nuoE (NFI80_17030); NADH-quinone oxidoreductase subunit F: nuoF (NFI80_17035); NADH-quinone oxidoreductase subunit G: NFI80_17045; NADH-quinone oxidoreductase subunit H: nuoH (NFI80_17050), NFI80_19605; NADH-quinone oxidoreductase subunit I: NFI80_17055; NADH-quinone oxidoreductase subunit J: NFI80_17060, NFI80_17225; NADH-quinone oxidoreductase subunit K: nuoK (NFI80_17985); NADH-quinone oxidoreductase subunit L: nuoL (NFI80_16230), nuoL (NFI80_17990); NADH-quinone oxidoreductase subunit M: NFI80_16235, NFI80_17995; NADH-quinone oxidoreductase subunit N: NFI80_18000, NFI80_20555; NAD(P)H-quinone oxidoreductase subunit 4L: nuoK (NFI80_17220).
* D-Ribose 5-phosphate <=> 5-Phospho-alpha-D-ribose 1-diphosphate. ATP + D-Ribose 5-phosphate <=> AMP + 5-Phospho-alpha-D-ribose 1-diphosphate (R01049, EC 2.7.6.1). Catalysed by ribose-phosphate pyrophosphokinase: NFI80_05195.
* Thiosulfate <=> Sulfate. Thiosulfate + 5 H2O + 8 Ferricytochrome c <=> 2 Sulfate + 8 Ferrocytochrome c + 10 H+ (R10151). Catalysed by sulfane dehydrogenase subunit SoxC: soxC (NFI80_07950); S-disulfanyl-L-cysteine oxidoreductase SoxD: NFI80_07955.
* Plastoquinol + Oxidized plastocyanin => Plastoquinone + Reduced plastocyanin. Plastoquinol + 2 Oxidized plastocyanin + 2 H+ <=> Plastoquinone + 2 Reduced plastocyanin + 4 H+ (R03817, EC 7.1.1.6). Catalysed by cytochrome b6-f complex iron-sulfur subunit: NFI80_16775.
* 2-Oxoadipate <=> Glutaryl-CoA. 2-Oxoadipate + CoA + NAD+ <=> Glutaryl-CoA + CO2 + NADH + H+ (R01933, EC 1.2.1.-). Catalysed by dihydrolipoyl dehydrogenase: lpdA; 2-oxoglutarate dehydrogenase E2 component (dihydrolipoamide succinyltransferase): NFI80_05355, odhB.
* Malonyl-[acyl-carrier protein] + Hexadecanoyl-[acp] <=> 3-Oxostearoyl-[acp]. Hexadecanoyl-[acp] + Malonyl-[acyl-carrier protein] <=> 3-Oxostearoyl-[acp] + Acyl-carrier protein + CO2 (R07762, EC 2.3.1.179, 2.3.1.41). Catalysed by 3-oxoacyl-[acyl-carrier-protein] synthase I: NFI80_09295, NFI80_09310, NFI80_09335, NFI80_25125; 3-oxoacyl-[acyl-carrier-protein] synthase II: fabF.
* 3-Oxostearoyl-[acp] <=> (3R)-3-Hydroxyoctadecanoyl-[acyl-carrier protein]. 3-Oxostearoyl-[acp] + NADPH + H+ <=> (3R)-3-Hydroxyoctadecanoyl-[acyl-carrier protein] + NADP+ (R07763, EC 1.1.1.100). Catalysed by 3-oxoacyl-[acyl-carrier protein] reductase: NFI80_00810, fabG, NFI80_14380, NFI80_22070.
* (2E)-Octadecenoyl-[acp] <=> Octadecanoyl-[acyl-carrier protein]. (2E)-Octadecenoyl-[acp] + NADH + H+ <=> Octadecanoyl-[acyl-carrier protein] + NAD+ (R07765, EC 1.3.1.9). Catalysed by enoyl-[acyl-carrier protein] reductase I: NFI80_19215.
* Links beta-Carotene and Zeaxanthin. beta-Carotene + 4 Reduced ferredoxin + 2 H+ + 2 Oxygen <=> Zeaxanthin + 4 Oxidized ferredoxin + 2 H2O (R09747, EC 1.14.15.24). Catalysed by beta-carotene 3-hydroxylase: NFI80_09525.
* Acyl-carrier protein <=> Pantetheine 4'-phosphate. Acyl-carrier protein + H2O <=> Pantetheine 4'-phosphate + Apo-[acyl-carrier protein] (R01623, EC 3.1.4.14). Catalysed by acyl carrier protein phosphodiesterase: NFI80_06620.
* Hexadecanoyl-[acp] <=> Hexadecenoyl-[acyl-carrier protein]. Hexadecanoyl-[acp] + 2 Reduced ferredoxin + Oxygen + 2 H+ <=> Hexadecenoyl-[acyl-carrier protein] + 2 Oxidized ferredoxin + 2 H2O (R08161, EC 1.14.19.2). Catalysed by acyl-[acyl-carrier protein] desaturase: NFI80_10665.
* Acetoacetyl-CoA <=> Acetoacetate. ATP + Acetoacetate + CoA <=> AMP + Diphosphate + Acetoacetyl-CoA (R01357, EC 6.2.1.16). Catalysed by acetoacetyl-CoA synthetase: NFI80_17890.
* Acetoacetyl-CoA <=> (S)-3-Hydroxybutanoyl-CoA. (S)-3-Hydroxybutanoyl-CoA + NADP+ <=> Acetoacetyl-CoA + NADPH + H+ (R01976, EC 1.1.1.157). Catalysed by 3-hydroxybutyryl-CoA dehydrogenase: NFI80_10820.
* Propanoyl-CoA <=> Propanoyl phosphate. Propanoyl-CoA + Orthophosphate <=> Propanoyl phosphate + CoA (R00921, EC 2.3.1.8). Catalysed by phosphate acetyltransferase: pta.
* Propanoyl-CoA <=> 2-Methylacetoacetyl-CoA. Propanoyl-CoA + Acetyl-CoA <=> CoA + 2-Methylacetoacetyl-CoA (R00927, EC 2.3.1.16). Catalysed by acetyl-CoA acyltransferase: NFI80_19415.
* L-Glutamate <=> L-Glutamine. L-Glutamine + H2O <=> L-Glutamate + Ammonia (R00256, EC 6.3.5.5). Catalysed by carbamoyl-phosphate synthase large subunit: carB; carbamoyl-phosphate synthase small subunit: carA.
* 2-Oxoglutaramate <=> 2-Oxoglutarate. 2-Oxoglutaramate + H2O <=> 2-Oxoglutarate + Ammonia (R00269, EC 3.5.1.3). Catalysed by omega-amidase: NFI80_17170.
* L-Glutamate <=> D-Glutamate (R00260, EC 5.1.1.3). Catalysed by glutamate racemase: murI (NFI80_20015).
* 2-Oxoglutarate <=> L-Glutamate. 2 L-Glutamate + NADP+ <=> L-Glutamine + 2-Oxoglutarate + NADPH + H+ (R00114, EC 1.4.1.13). Catalysed by glutamate synthase (NADPH) large chain: gltB; glutamate synthase (NADPH) small chain: NFI80_02585.
* L-Glutamate <=> (S)-1-Pyrroline-5-carboxylate. (S)-1-Pyrroline-5-carboxylate + NAD+ + 2 H2O <=> L-Glutamate + NADH + H+ (R00707, EC 1.2.1.88). Catalysed by 1-pyrroline-5-carboxylate dehydrogenase: pruA.
* 2-Oxoglutarate <=> L-Glutamate. L-Glutamate + NAD+ + H2O <=> 2-Oxoglutarate + Ammonia + NADH + H+ (R00243, EC 1.4.1.3). Catalysed by glutamate dehydrogenase (NAD(P)+): NFI80_20505.
* Glycine + 2-Oxoglutarate <=> Glyoxylate + L-Glutamate. Glycine + H2O + Oxygen <=> Glyoxylate + Ammonia + Hydrogen peroxide (R00366, EC 1.4.3.3). Catalysed by D-amino-acid oxidase: NFI80_13505.
* (4R)-4-Hydroxy-2-oxoglutarate <=> L-erythro-4-Hydroxyglutamate. L-erythro-4-Hydroxyglutamate + 2-Oxoglutarate <=> (4R)-4-Hydroxy-2-oxoglutarate + L-Glutamate (R05052, EC 2.6.1.1). Catalysed by aspartate aminotransferase: NFI80_18890.
* L-erythro-4-Hydroxyglutamate <=> L-1-Pyrroline-3-hydroxy-5-carboxylate. L-1-Pyrroline-3-hydroxy-5-carboxylate + NAD+ + 2 H2O <=> L-erythro-4-Hydroxyglutamate + NADH + H+ (R04444, EC 1.2.1.88). Catalysed by 1-pyrroline-5-carboxylate dehydrogenase: pruA.
* L-erythro-4-Hydroxyglutamate <=> L-1-Pyrroline-3-hydroxy-5-carboxylate. L-1-Pyrroline-3-hydroxy-5-carboxylate + NADP+ + 2 H2O <=> L-erythro-4-Hydroxyglutamate + NADPH + H+ (R04445, EC 1.2.1.88). Catalysed by 1-pyrroline-5-carboxylate dehydrogenase: pruA.
* L-erythro-4-Hydroxyglutamate <=> L-4-Hydroxyglutamate semialdehyde. L-erythro-4-Hydroxyglutamate + NADH + H+ <=> L-4-Hydroxyglutamate semialdehyde + NAD+ + H2O (R05051, EC 1.2.1.88). Catalysed by 1-pyrroline-5-carboxylate dehydrogenase: pruA.
* Hydroxypyruvate <=> 2-Hydroxy-3-oxopropanoate (R01394, EC 5.3.1.22). Catalysed by hydroxypyruvate isomerase: NFI80_06455, NFI80_06460, NFI80_22170.
* Glycine <=> L-2-Amino-3-oxobutanoic acid. Acetyl-CoA + Glycine <=> CoA + L-2-Amino-3-oxobutanoic acid (R00371, EC 2.3.1.29). Catalysed by glycine C-acetyltransferase: kbl (NFI80_15120), NFI80_21240.
* Glycine <=> L-Threonine. L-Threonine <=> Glycine + Acetaldehyde (R00751, EC 4.1.2.48). Catalysed by threonine aldolase: NFI80_13495.
* Acetate <=> Acetyl adenylate. ATP + Acetate <=> Diphosphate + Acetyl adenylate (R00316, EC 6.2.1.1). Catalysed by acetyl-CoA synthetase: acs.
* Acetyl adenylate <=> Acetyl-CoA. Acetyl adenylate + CoA <=> AMP + Acetyl-CoA (R00236, EC 6.2.1.1). Catalysed by acetyl-CoA synthetase: acs.
* alpha-D-Ribose 1,2-cyclic phosphate 5-phosphate <=> D-Ribose 1,5-bisphosphate. alpha-D-Ribose 1,2-cyclic phosphate 5-phosphate + H2O <=> D-Ribose 1,5-bisphosphate (R10205, EC 3.1.4.55). Catalysed by phosphoribosyl 1,2-cyclic phosphate phosphodiesterase: NFI80_00065.
* Pyruvate <=> Acetyl-CoA. Pyruvate + CoA + NAD+ <=> Acetyl-CoA + CO2 + NADH + H+ (R00209, EC 1.2.1.104). Catalysed by pyruvate dehydrogenase E1 component subunit alpha: pdhA (NFI80_18040); pyruvate dehydrogenase E1 component subunit beta: NFI80_19765; dihydrolipoyl dehydrogenase: lpdA; pyruvate dehydrogenase E2 component (dihydrolipoyllysine-residue acetyltransferase): NFI80_10860.
* Pyruvate <=> (R)-Lactate. (R)-Lactate + NAD+ <=> Pyruvate + NADH + H+ (R00704, EC 1.1.1.28). Catalysed by D-lactate dehydrogenase: NFI80_01640.
* Pyruvate <=> L-Cysteine. L-Cysteine + H2O <=> Hydrogen sulfide + Pyruvate + Ammonia (R00782, EC 4.4.1.13, 4.4.1.28). Catalysed by cysteine-S-conjugate beta-lyase: NFI80_17610; L-cysteine desulfidase: NFI80_09430.
* L-Cystine <=> Thiocysteine. L-Cystine + H2O <=> Pyruvate + Ammonia + Thiocysteine (R02408, EC 4.4.1.13). Catalysed by cysteine-S-conjugate beta-lyase: NFI80_17610.
* L-Cysteate <=> 3-Sulfopyruvate. L-Cysteate + 2-Oxoglutarate <=> 3-Sulfopyruvate + L-Glutamate (R02433, EC 2.6.1.1). Catalysed by aspartate aminotransferase: NFI80_18890.
* D-Alanine <=> D-Alanyl-D-alanine. ATP + 2 D-Alanine <=> ADP + Orthophosphate + D-Alanyl-D-alanine (R01150, EC 6.3.2.4). Catalysed by D-alanine-D-alanine ligase: NFI80_12540.
* Pyruvate <=> Mercaptopyruvate. Mercaptopyruvate + Thioredoxin <=> Hydrogen sulfide + Pyruvate + Thioredoxin disulfide (R03105, EC 2.8.1.2). Catalysed by thiosulfate/3-mercaptopyruvate sulfurtransferase: NFI80_04930.
* 3-Sulfinylpyruvate <=> 3-Sulfino-L-alanine. 3-Sulfino-L-alanine + 2-Oxoglutarate <=> 3-Sulfinylpyruvate + L-Glutamate (R02619, EC 2.6.1.1). Catalysed by aspartate aminotransferase: NFI80_18890.
* L-Cysteine + [Enzyme]-cysteine <=> [Enzyme]-S-sulfanylcysteine. [Enzyme]-cysteine + L-Cysteine <=> [Enzyme]-S-sulfanylcysteine + L-Alanine (R07460, EC 2.8.1.7). Catalysed by cysteine desulfurase: NFI80_01215, NFI80_09560, NFI80_15065.
* Mercaptopyruvate <=> L-Cysteine. L-Cysteine + 2-Oxoglutarate <=> Mercaptopyruvate + Glutamate (R00896, EC 2.6.1.1). Catalysed by aspartate aminotransferase: NFI80_18890.
* Phosphoenolpyruvate <=> Pyruvate. Nucleoside triphosphate + Pyruvate <=> NDP + Phosphoenolpyruvate (R02320, EC 2.7.1.40). Catalysed by pyruvate kinase: pyk.
* Oxaloacetate <=> L-Aspartate. L-Aspartate + H2O + Oxygen <=> Oxaloacetate + Ammonia + Hydrogen peroxide (R00357, EC 1.4.3.16). Catalysed by L-aspartate oxidase: nadB.
* Glyoxylate <=> Glycolate. Glycolate + NAD+ <=> Glyoxylate + NADH + H+ (R00717, EC 1.1.1.29). Catalysed by glycerate dehydrogenase: NFI80_15960.
* 2-Oxoglutarate <=> Succinyl-CoA. 2-Oxoglutarate + CoA + NAD+ <=> Succinyl-CoA + CO2 + NADH + H+ (R08549, EC 1.2.1.105). Catalysed by 2-oxoglutarate dehydrogenase E1 component: NFI80_24890; dihydrolipoyl dehydrogenase: lpdA; 2-oxoglutarate dehydrogenase E2 component (dihydrolipoamide succinyltransferase): NFI80_05355, odhB.
* 2-Methylpropanoyl-CoA <=> 2-Methylprop-2-enoyl-CoA. 2-Methylpropanoyl-CoA + Acceptor <=> 2-Methylprop-2-enoyl-CoA + Reduced acceptor (R02661, EC 1.3.8.1). Catalysed by butyryl-CoA dehydrogenase: NFI80_22470.
* (S)-Methylmalonate semialdehyde <=> Propanoyl-CoA. (S)-Methylmalonate semialdehyde + CoA + NAD+ <=> Propanoyl-CoA + CO2 + NADH + H+ (R00935, EC 1.2.1.27). Catalysed by malonate-semialdehyde dehydrogenase (acetylating) / methylmalonate-semialdehyde dehydrogenase: NFI80_10615.
* D-Phenylalanine <=> Phenylpyruvate. D-Phenylalanine + H2O + Quinone <=> Phenylpyruvate + Ammonia + Hydroquinone (R01374, EC 1.4.5.1). Catalysed by D-amino-acid dehydrogenase: NFI80_15740.
* 2-Phenylacetamide <=> Phenylacetic acid. 2-Phenylacetamide + H2O <=> Phenylacetic acid + Ammonia (R02540, EC 3.5.1.4). Catalysed by amidase: NFI80_24590.
* L-Phenylalanine <=> 2-Phenylacetamide. L-Phenylalanine + Oxygen <=> 2-Phenylacetamide + CO2 (R00698, EC 1.11.1.21). Catalysed by catalase-peroxidase: katG (NFI80_05530).
* Mandelonitrile <=> Prunasin. Prunasin + H2O <=> Mandelonitrile + D-Glucose (R02558, EC 3.2.1.21). Catalysed by beta-glucosidase: NFI80_12860.
* Prunasin <=> Amygdalin. Prunasin + D-Glucose <=> Amygdalin + H2O (R02985, EC 3.2.1.21). Catalysed by beta-glucosidase: NFI80_12860.
* Quercetin <=> Isoquercitrin. Isoquercitrin + H2O <=> Quercetin + beta-D-Glucose (R13065, EC 3.2.1.21). Catalysed by beta-glucosidase: NFI80_12860.
* 4-Coumaryl alcohol <=> p-Hydroxyphenyl lignin (R04007, EC 1.11.1.21). Catalysed by catalase-peroxidase: katG.
* Coniferyl alcohol <=> Guaiacyl lignin (R02596, EC 1.11.1.21). Catalysed by catalase-peroxidase: katG.
* Sinapyl alcohol <=> Syringyl lignin (R03919, EC 1.11.1.21). Catalysed by catalase-peroxidase: katG.
* Itaconate <=> Itaconyl-CoA. ATP + Itaconate + CoA <=> ADP + Orthophosphate + Itaconyl-CoA (R02404, EC 6.2.1.5). Catalysed by succinyl-CoA synthetase alpha subunit: sucD; succinyl-CoA synthetase beta subunit: sucC.
* 2-Deoxy-5-keto-D-gluconic acid 6-phosphate <=> 2-Deoxy-5-keto-D-gluconic acid. 2-Deoxy-5-keto-D-gluconic acid + ATP <=> 2-Deoxy-5-keto-D-gluconic acid 6-phosphate + ADP (R05661, EC 2.7.1.92). Catalysed by 5-dehydro-2-deoxygluconokinase: iolC (NFI80_10610).
* D-Ribulose 5-phosphate <=> D-Ribulose. ATP + D-Ribulose <=> ADP + D-Ribulose 5-phosphate (R01526, EC 2.7.1.16). Catalysed by L-ribulokinase: NFI80_03400.
* GTP <=> Guanosine 3'-diphosphate 5'-triphosphate. ATP + GTP <=> AMP + Guanosine 3'-diphosphate 5'-triphosphate (R00429, EC 2.7.6.5). Catalysed by GTP diphosphokinase / guanosine-3',5'-bis(diphosphate) 3'-diphosphatase: NFI80_14300.
* Guanosine 3'-diphosphate 5'-triphosphate <=> Guanosine 3',5'-bis(diphosphate). Guanosine 3'-diphosphate 5'-triphosphate + H2O <=> Guanosine 3',5'-bis(diphosphate) + Orthophosphate (R03409, EC 3.6.1.11, 3.6.1.40). Catalysed by exopolyphosphatase / guanosine-5'-triphosphate,3'-diphosphate pyrophosphatase: NFI80_17860, NFI80_23405.
* Guanosine 3',5'-bis(diphosphate) <=> GDP. Guanosine 3',5'-bis(diphosphate) + H2O <=> GDP + Diphosphate (R00336, EC 3.1.7.2). Catalysed by GTP diphosphokinase / guanosine-3',5'-bis(diphosphate) 3'-diphosphatase: NFI80_14300.
* GDP <=> GTP. GTP + Pyruvate <=> GDP + Phosphoenolpyruvate (R00430, EC 2.7.1.40). Catalysed by pyruvate kinase: pyk.
* GTP <=> 3',5'-Cyclic GMP. GTP <=> 3',5'-Cyclic GMP + Diphosphate (R00434, EC 4.6.1.1). Catalysed by adenylate cyclase: NFI80_06825.
* Guanine <=> GMP. GMP + Diphosphate <=> Guanine + 5-Phospho-alpha-D-ribose 1-diphosphate (R01229, EC 2.4.2.8). Catalysed by hypoxanthine phosphoribosyltransferase: hpt (NFI80_18815).
* Xanthine <=> Xanthosine 5'-phosphate. Xanthosine 5'-phosphate + Diphosphate <=> Xanthine + 5-Phospho-alpha-D-ribose 1-diphosphate (R02142, EC 2.4.2.8). Catalysed by hypoxanthine phosphoribosyltransferase: hpt.
* Xanthosine 5'-phosphate <=> Xanthosine. Xanthosine 5'-phosphate + H2O <=> Xanthosine + Orthophosphate (R02719, EC 3.1.3.5). Catalysed by 5'-nucleotidase: NFI80_06280; 5'/3'-nucleotidase: surE.
* dGTP <=> dGMP. dGTP + H2O <=> dGMP + Diphosphate (R01855, EC 3.6.1.-). Catalysed by XTP/dITP diphosphohydrolase: rdgB (NFI80_15255).
* dGTP <=> Deoxyguanosine. dGTP + H2O <=> Deoxyguanosine + Triphosphate (R01856, EC 3.1.5.1). Catalysed by dGTPase: NFI80_20915.
* Deoxyguanosine <=> dGMP. dGMP + H2O <=> Deoxyguanosine + Orthophosphate (R01968, EC 3.1.3.5). Catalysed by 5'-nucleotidase: NFI80_06280; 5'/3'-nucleotidase: surE.
* Dihydrofolate <=> Folate. Dihydrofolate + NAD+ <=> Folate + NADH + H+ (R02235, EC 1.5.1.3). Catalysed by dihydrofolate reductase: NFI80_13135, NFI80_15840.
* Folate <=> Tetrahydrofolate. Tetrahydrofolate + 2 NAD+ <=> Folate + 2 NADH + 2 H+ (R00937, EC 1.5.1.3). Catalysed by dihydrofolate reductase: NFI80_13135, NFI80_15840.
* Tetrahydrofolate <=> 10-Formyltetrahydrofolate. 10-Formyltetrahydrofolate + H2O <=> Formate + Tetrahydrofolate (R00944, EC 3.5.1.10). Catalysed by formyltetrahydrofolate deformylase: purU (NFI80_19110).
* Tetrahydrofolate <=> 10-Formyltetrahydrofolate. L-Methionyl-tRNA + 10-Formyltetrahydrofolate <=> Tetrahydrofolate + N-Formylmethionyl-tRNA (R03940, EC 2.1.2.9). Catalysed by methionyl-tRNA formyltransferase: fmt (NFI80_13125).
